A KEGG organism pathway
Organism: Erythrobacter sp. KY5 (Prokaryotes > Bacteria > Alphaproteobacteria > Erythrobacter)
Genes are placed on KEGG's reference pathway by orthology. The organism may not use every step.
Only part of this genome's gene assignments is listed here.

Genes
- xth (CD351_02145): exodeoxyribonuclease III [K01142; EC 3.1.11.2]
- CD351_03130: exodeoxyribonuclease III [K01142; EC 3.1.11.2]
- CD351_06055: DNA glycosylase [K01247; EC 3.2.2.21]
- CD351_11085: DNA ligase (NAD(+)) LigA [K01972; EC 6.5.1.2]
- CD351_00945: DNA polymerase I [K02335; EC 2.7.7.7]
- CD351_12435: A/G-specific adenine glycosylase [K03575; EC 3.2.2.31]
- CD351_02930: uracil-DNA glycosylase [K03648; EC 3.2.2.27]
- recJ (CD351_09330): single-stranded-DNA-specific exonuclease [K07462; EC 3.1.-.-]
- CD351_15630: DNA-formamidopyrimidine glycosylase [K10563; EC 3.2.2.23, 4.2.99.18]
- nth (CD351_00045): endonuclease III [K10773; EC 3.2.2.-, 4.2.99.18]
- CD351_03380: endonuclease III [K10773; EC 3.2.2.-, 4.2.99.18]
- CD351_03395: endonuclease III [K10773; EC 3.2.2.-, 4.2.99.18]
- CD351_09280: uracil-DNA glycosylase [K21929; EC 3.2.2.27]
- CD351_10810: hypothetical protein [K21929; EC 3.2.2.27]

The pathway described above: Base excision repair - Erythrobacter sp. KY5
KEGG pathway erk03410
Class: Genetic Information Processing > Replication and repair
